317018.4 (emmamglass/ProbioticsAndWomensHealth): Streptomycin biosynthesis
Organism: Nesterenkonia sandarakina
5 reactions and 10 genes.
The model file names no subsystems; reactions are grouped by the subsystem or pathway that their identifiers have in BiGG, VMH, KEGG or MetaCyc, so a group may be only a fragment of its pathway.
Gene identifiers with a prefix, such as stri:C7M71_006420, appear to be sequence matches in KEGG and can belong to other species.

1. Hexokinase (rxn34232_c), EC 2.7.1.1, 2.7.1.2
   D-Glucose + ATP <-> D-glucose-6-phosphate + ADP + H+  (cytosol)
   Genes: stri:C7M71_006420 or art:Arth_0580 or geb:GM18_1183 or aua:M673_22435

2. 1D-myo-inositol-3-phosphate lyase (isomerizing) (rxn38174_c), EC 5.5.1.4
   6-O-phosphonato-alpha-D-glucopyranose -> Inositol 3-phosphate  (cytosol)
   Genes: gcr:GcLGCM259_2961

3. Myo-Inositol-1(Or 4)-Monophosphatase (rxn28001_c), EC 3.1.3.25
   H2O + Inositol 3-phosphate -> Phosphate + L-Inositol  (cytosol)
   Genes: mick:B1A86_00002750 or cig:E7741_11815

4. myo-Inositol:NAD+ 2-oxidoreductase (rxn00879_c), EC 1.1.1.18
   NAD + L-Inositol <-> 2-Inosose + NADH + H+  (cytosol)
   Genes: stsi:A4E84_00665 or sus:Acid_1485

5. Dtdp-Glucose 4,6-Dehydratase (rxn33182_c), EC 4.2.1.46
   dTDPglucose -> dTDP-4-oxo-6-deoxy-D-glucose + H2O  (cytosol)
   Genes: hma:rrnAC2178

Genes: stri:C7M71_006420, art:Arth_0580, geb:GM18_1183, aua:M673_22435, gcr:GcLGCM259_2961, mick:B1A86_00002750, cig:E7741_11815, hma:rrnAC2178, stsi:A4E84_00665, sus:Acid_1485